# Biosynthesis of secondary metabolites - Polynucleobacter sp. SHI2 (part 3 of 3)
KEGG pathway poly01110
Organism: Polynucleobacter sp. SHI2 (Prokaryotes > Bacteria > Betaproteobacteria > Polynucleobacter)
The steps and any description are KEGG's general ones. This genome's genes are matched to them by orthology.

Further reactions:
- 2-Oxo-5-methylthiopentanoic acid <=> Homomethionine. 2-Oxo-5-methylthiopentanoic acid + L-Amino acid <=> Homomethionine + 2-Oxo acid (R08622, EC 2.6.1.-). Catalysed by branched-chain amino acid aminotransferase: ilvE.
- D-Glycerate <=> 2-Phospho-D-glycerate. D-Glycerate + ATP <=> 2-Phospho-D-glycerate + ADP (R08572, EC 2.7.1.165). Catalysed by glycerate 2-kinase: PSHI2_21810.
- 2-Phospho-D-glycerate <=> Phosphoenolpyruvate. 2-Phospho-D-glycerate <=> Phosphoenolpyruvate + H2O (R00658, EC 4.2.1.11). Catalysed by enolase 1/2/3: eno (PSHI2_08940).
- 2-Phospho-D-glycerate <=> 3-Phospho-D-glycerate (R01518, EC 5.4.2.11). Catalysed by 2,3-bisphosphoglycerate-dependent phosphoglycerate mutase: PSHI2_04120, gpmA (PSHI2_22430); 2,3-bisphosphoglycerate-dependent phosphoglycerate mutase: PSHI2_21720.
- Ammonia <=> L-Glutamine. L-Glutamine + H2O <=> L-Glutamate + Ammonia (R00256, EC 6.3.5.5). Catalysed by carbamoyl-phosphate synthase large subunit: carB; carbamoyl-phosphate synthase small subunit: carA.
- L-Proline <=> (S)-1-Pyrroline-5-carboxylate. L-Proline + NAD+ <=> (S)-1-Pyrroline-5-carboxylate + NADH + H+ (R01248, EC 1.5.1.2). Catalysed by pyrroline-5-carboxylate reductase: proC (PSHI2_20510).
- L-Proline <=> (S)-1-Pyrroline-5-carboxylate. L-Proline + NADP+ <=> (S)-1-Pyrroline-5-carboxylate + NADPH + H+ (R01251, EC 1.5.1.2). Catalysed by pyrroline-5-carboxylate reductase: proC.
- CDP-diacylglycerol <=> Phosphatidylserine. CDP-diacylglycerol + L-Serine <=> CMP + Phosphatidylserine (R01800, EC 2.7.8.8). Catalysed by CDP-diacylglycerol---serine O-phosphatidyltransferase: pssA (PSHI2_06390).
- Phosphatidylserine <=> Phosphatidylethanolamine. Phosphatidylserine <=> Phosphatidylethanolamine + CO2 (R02055, EC 4.1.1.65). Catalysed by phosphatidylserine decarboxylase: psd (PSHI2_06380).
- Phosphatidate <=> CDP-diacylglycerol. CTP + Phosphatidate <=> Diphosphate + CDP-diacylglycerol (R01799, EC 2.7.7.41). Catalysed by phosphatidate cytidylyltransferase: PSHI2_12480.
- Phosphatidate <=> 1-Acyl-sn-glycerol 3-phosphate. Phosphatidate + CoA <=> 1-Acyl-sn-glycerol 3-phosphate + Acyl-CoA (R02241, EC 2.3.1.51). Catalysed by 1-acyl-sn-glycerol-3-phosphate acyltransferase: PSHI2_06980, PSHI2_21570.
- 1,2-Diacyl-sn-glycerol <=> Phosphatidate. ATP + 1,2-Diacyl-sn-glycerol <=> ADP + Phosphatidate (R02240, EC 2.7.1.107). Catalysed by diacylglycerol kinase (ATP): PSHI2_06950.
- ADP <=> ATP. ATP + NDP <=> ADP + Nucleoside triphosphate (R00331, EC 2.7.4.6). Catalysed by nucleoside-diphosphate kinase: ndk (PSHI2_09790).
- L-Glutamate 5-semialdehyde <=> L-Glutamyl 5-phosphate. L-Glutamate 5-semialdehyde + Orthophosphate + NADP+ <=> L-Glutamyl 5-phosphate + NADPH + H+ (R03313, EC 1.2.1.41). Catalysed by glutamate-5-semialdehyde dehydrogenase: proA (PSHI2_02570).
- N-Acetyl-L-glutamate 5-semialdehyde <=> N-Acetyl-L-glutamate 5-phosphate. N-Acetyl-L-glutamate 5-semialdehyde + Orthophosphate + NADP+ <=> N-Acetyl-L-glutamate 5-phosphate + NADPH + H+ (R03443, EC 1.2.1.38). Catalysed by N-acetyl-gamma-glutamyl-phosphate reductase: argC (PSHI2_21760).
- sn-Glycerol 3-phosphate <=> Glycerone phosphate. sn-Glycerol 3-phosphate + NAD+ <=> Glycerone phosphate + NADH + H+ (R00842, EC 1.1.1.94). Catalysed by glycerol-3-phosphate dehydrogenase (NAD(P)+): gpsA (PSHI2_22390).
- sn-Glycerol 3-phosphate <=> Glycerone phosphate. sn-Glycerol 3-phosphate + NADP+ <=> Glycerone phosphate + NADPH + H+ (R00844, EC 1.1.1.94). Catalysed by glycerol-3-phosphate dehydrogenase (NAD(P)+): gpsA.
- sn-Glycerol 3-phosphate <=> 1-Acyl-sn-glycerol 3-phosphate. Acyl phosphate + sn-Glycerol 3-phosphate <=> 1-Acyl-sn-glycerol 3-phosphate + Orthophosphate (R12241, EC 2.3.1.275). Catalysed by acyl phosphate:glycerol-3-phosphate acyltransferase: plsY (PSHI2_03470).
- D-Ribulose 5-phosphate <=> D-Xylulose 5-phosphate (R01529, EC 5.1.3.1). Catalysed by ribulose-phosphate 3-epimerase: PSHI2_01640.
- 2-Polyprenyl-6-methoxyphenol <=> 2-Polyprenyl-6-methoxy-1,4-benzoquinone. 2-Polyprenyl-6-methoxyphenol + Oxygen <=> 2-Polyprenyl-6-methoxy-1,4-benzoquinone + H2O (R08773, EC 1.14.13.-). Catalysed by 2-octaprenyl-6-methoxyphenol hydroxylase: PSHI2_21650.
- 2-Polyprenyl-6-methoxy-1,4-benzoquinone <=> 2-Polyprenyl-3-methyl-6-methoxy-1,4-benzoquinone. 2-Polyprenyl-6-methoxy-1,4-benzoquinone + S-Adenosyl-L-methionine <=> 2-Polyprenyl-3-methyl-6-methoxy-1,4-benzoquinone + S-Adenosyl-L-homocysteine (R08774). Catalysed by demethylmenaquinone methyltransferase / 2-methoxy-6-polyprenyl-1,4-benzoquinol methylase: ubiE.
- 2-Polyprenyl-3-methyl-6-methoxy-1,4-benzoquinone <=> 2-Polyprenyl-3-methyl-5-hydroxy-6-methoxy-1,4-benzoquinone. 2-Polyprenyl-3-methyl-6-methoxy-1,4-benzoquinone + Reduced acceptor + Oxygen <=> 2-Polyprenyl-3-methyl-5-hydroxy-6-methoxy-1,4-benzoquinone + Acceptor + H2O (R08775, EC 1.14.13.-). Catalysed by 3-demethoxyubiquinol 3-hydroxylase: coq7.
- D-Fructose 1,6-bisphosphate <=> Glycerone phosphate + D-Glyceraldehyde 3-phosphate (R01068, EC 4.1.2.13). Catalysed by fructose-bisphosphate aldolase, class II: cbbA (PSHI2_20890).
- D-Glyceraldehyde 3-phosphate <=> Glycerone phosphate (R01015, EC 5.3.1.1). Catalysed by triosephosphate isomerase (TIM): tpiA (PSHI2_06430).
- D-Glyceraldehyde 3-phosphate <=> 3-Phospho-D-glyceroyl phosphate. D-Glyceraldehyde 3-phosphate + Orthophosphate + NAD+ <=> 3-Phospho-D-glyceroyl phosphate + NADH + H+ (R01061, EC 1.2.1.12). Catalysed by glyceraldehyde 3-phosphate dehydrogenase (phosphorylating): gapA (PSHI2_02420).
- D-Glyceraldehyde 3-phosphate + D-Fructose 6-phosphate <=> D-Erythrose 4-phosphate + D-Xylulose 5-phosphate. D-Fructose 6-phosphate + D-Glyceraldehyde 3-phosphate <=> D-Erythrose 4-phosphate + D-Xylulose 5-phosphate (R01067, EC 2.2.1.1). Catalysed by transketolase: tktA (PSHI2_02410).
- D-Glyceraldehyde 3-phosphate + Sedoheptulose 7-phosphate <=> D-Xylulose 5-phosphate + D-Ribose 5-phosphate. Sedoheptulose 7-phosphate + D-Glyceraldehyde 3-phosphate <=> D-Ribose 5-phosphate + D-Xylulose 5-phosphate (R01641, EC 2.2.1.1). Catalysed by transketolase: tktA.
- D-Ribose 5-phosphate <=> 5-Phospho-alpha-D-ribose 1-diphosphate. ATP + D-Ribose 5-phosphate <=> AMP + 5-Phospho-alpha-D-ribose 1-diphosphate (R01049, EC 2.7.6.1). Catalysed by ribose-phosphate pyrophosphokinase: prsA (PSHI2_22120).
- D-Ribose 5-phosphate <=> D-Ribulose 5-phosphate (R01056, EC 5.3.1.6). Catalysed by ribose 5-phosphate isomerase A: rpiA (PSHI2_10050).
- D-Glyceraldehyde 3-phosphate + Sedoheptulose 7-phosphate <=> D-Erythrose 4-phosphate + D-Fructose 6-phosphate. Sedoheptulose 7-phosphate + D-Glyceraldehyde 3-phosphate <=> D-Erythrose 4-phosphate + D-Fructose 6-phosphate (R08575, EC 2.2.1.2). Catalysed by transaldolase: tal (PSHI2_10040).
- D-Fructose 6-phosphate <=> D-Fructose 1,6-bisphosphate. D-Fructose 1,6-bisphosphate + H2O <=> D-Fructose 6-phosphate + Orthophosphate (R00762, EC 3.1.3.11). Catalysed by fructose-1,6-bisphosphatase I: fbp (PSHI2_06080).
- 2-Oxoadipate <=> Glutaryl-CoA. 2-Oxoadipate + CoA + NAD+ <=> Glutaryl-CoA + CO2 + NADH + H+ (R01933, EC 1.2.1.-). Catalysed by dihydrolipoyl dehydrogenase: PSHI2_10240, odhL; 2-oxoglutarate dehydrogenase E2 component (dihydrolipoamide succinyltransferase): sucB.
- Glutaryl-CoA <=> Crotonoyl-CoA. Glutaryl-CoA + Electron-transferring flavoprotein <=> Crotonoyl-CoA + Reduced electron-transferring flavoprotein + CO2 (R02488, EC 1.3.8.6). Catalysed by glutaryl-CoA dehydrogenase: gcdH (PSHI2_10670).
- Indole <=> L-Tryptophan. L-Serine + Indole <=> L-Tryptophan + H2O (R00674, EC 4.2.1.20). Catalysed by tryptophan synthase alpha chain: trpA; tryptophan synthase beta chain: trpB.
- L-Arginine <=> Agmatine. L-Arginine <=> Agmatine + CO2 (R00566, EC 4.1.1.19). Catalysed by arginine decarboxylase: PSHI2_05890.
- Propanoyl-CoA <=> (S)-Methylmalonyl-CoA. ATP + Propanoyl-CoA + HCO3- <=> ADP + Orthophosphate + (S)-Methylmalonyl-CoA (R01859, EC 6.4.1.3). Catalysed by propionyl-CoA carboxylase alpha subunit: PSHI2_11520; propionyl-CoA carboxylase beta subunit: PSHI2_11510.
- Prephenate <=> 3-(4-Hydroxyphenyl)pyruvate. Prephenate + NAD+ <=> 3-(4-Hydroxyphenyl)pyruvate + CO2 + NADH + H+ (R01728, EC 1.3.1.12). Catalysed by prephenate dehydrogenase: PSHI2_15000.
- Isocitrate <=> Oxalosuccinate. Isocitrate + NADP+ <=> Oxalosuccinate + NADPH + H+ (R01899, EC 1.1.1.42). Catalysed by isocitrate dehydrogenase: icd (PSHI2_20150).
- Oxalosuccinate <=> 2-Oxoglutarate. Oxalosuccinate <=> 2-Oxoglutarate + CO2 (R00268, EC 1.1.1.42). Catalysed by isocitrate dehydrogenase: icd.
- (S)-Malate <=> Fumarate. (S)-Malate <=> Fumarate + H2O (R01082, EC 4.2.1.2). Catalysed by fumarate hydratase, class I: PSHI2_14060.
- D-Glucose 1-phosphate <=> alpha-D-Glucose 6-phosphate (R00959, EC 5.4.2.2). Catalysed by phosphomannomutase / phosphoglucomutase: pgm.
- alpha-D-Glucose 6-phosphate <=> beta-D-Glucose 6-phosphate (R02739, EC 5.3.1.9). Catalysed by glucose-6-phosphate isomerase: pgi (PSHI2_17140).
- alpha-D-Glucose 6-phosphate <=> beta-D-Fructose 6-phosphate (R02740, EC 5.3.1.9). Catalysed by glucose-6-phosphate isomerase: pgi.
- alpha-D-Glucose 6-phosphate <=> D-Fructose 6-phosphate (R13199, EC 5.3.1.9). Catalysed by glucose-6-phosphate isomerase: pgi.
- D-Glucose 1-phosphate <=> D-Glucose 6-phosphate (R08639, EC 5.4.2.2). Catalysed by phosphomannomutase / phosphoglucomutase: pgm.
- D-Glucono-1,5-lactone <=> D-Gluconic acid. D-Glucono-1,5-lactone + H2O <=> D-Gluconic acid (R01519, EC 3.1.1.17). Catalysed by gluconolactonase: PSHI2_17880.
- D-Glucose 6-phosphate <=> D-Fructose 6-phosphate (R00771, EC 5.3.1.9). Catalysed by glucose-6-phosphate isomerase: pgi.
- 1D-myo-Inositol 3-phosphate <=> myo-Inositol. 1D-myo-Inositol 3-phosphate + H2O <=> myo-Inositol + Orthophosphate (R01187, EC 3.1.3.25). Catalysed by myo-inositol-1(or 4)-monophosphatase: suhB (PSHI2_16110).
- 1-Hydroxy-1,2-dihydrolycopene <=> 3,4-Dihydroanhydrorhodovibrin. 1-Hydroxy-1,2-dihydrolycopene + S-Adenosyl-L-methionine <=> 3,4-Dihydroanhydrorhodovibrin + S-Adenosyl-L-homocysteine (R07527, EC 2.1.1.210). Catalysed by demethylspheroidene O-methyltransferase: PSHI2_19390.
- 3,4-Dihydroanhydrorhodovibrin <=> 3',4'-Dihydrorhodovibrin. 3,4-Dihydroanhydrorhodovibrin + H2O <=> 3',4'-Dihydrorhodovibrin (R07528, EC 4.2.1.131). Catalysed by carotenoid 1,2-hydratase: PSHI2_19260.
- 3',4'-Dihydrorhodovibrin <=> 3,4,3',4'-Tetrahydrospirilloxanthin. 3',4'-Dihydrorhodovibrin + S-Adenosyl-L-methionine <=> 3,4,3',4'-Tetrahydrospirilloxanthin + S-Adenosyl-L-homocysteine (R07529, EC 2.1.1.210). Catalysed by demethylspheroidene O-methyltransferase: PSHI2_19390.
- L-Homoserine <=> O-Succinyl-L-homoserine. Succinyl-CoA + L-Homoserine <=> CoA + O-Succinyl-L-homoserine (R01777, EC 2.3.1.46). Catalysed by homoserine O-acetyltransferase/O-succinyltransferase: metX (PSHI2_23060).
- Succinate <=> Succinyl-CoA. ATP + Succinate + CoA <=> ADP + Orthophosphate + Succinyl-CoA (R00405, EC 6.2.1.5). Catalysed by succinyl-CoA synthetase alpha subunit: sucD (PSHI2_21060); succinyl-CoA synthetase beta subunit: sucC (PSHI2_21070).
- Succinate <=> Fumarate. Quinone + Succinate <=> Hydroquinone + Fumarate (R02164, EC 1.3.5.1). Catalysed by succinate dehydrogenase flavoprotein subunit: sdhA (PSHI2_12870); succinate dehydrogenase iron-sulfur subunit: sdhB (PSHI2_12860); succinate dehydrogenase cytochrome b subunit: sdhC (PSHI2_12890); succinate dehydrogenase membrane anchor subunit: sdhD (PSHI2_12880).
- L-Threonine <=> 2-Oxobutanoate. L-Threonine <=> 2-Oxobutanoate + Ammonia (R00996, EC 4.3.1.19). Catalysed by threonine dehydratase: ilvA.
- Chlorobactene <=> Hydroxychlorobactene. Chlorobactene + H2O <=> Hydroxychlorobactene (R07543, EC 4.2.1.131). Catalysed by carotenoid 1,2-hydratase: PSHI2_19260.
- Penicillin <=> 6-Aminopenicillanate. Penicillin + H2O <=> Carboxylate + 6-Aminopenicillanate (R02170, EC 3.5.1.11). Catalysed by penicillin G amidase: PSHI2_14230.
- Fe-coproporphyrin III <=> Coproporphyrin III. Fe-coproporphyrin III + 2 H+ <=> Coproporphyrin III + Fe2+ (R11329, EC 4.99.1.9). Catalysed by protoporphyrin/coproporphyrin ferrochelatase: hemH.
- Aminofructose 6-phosphate <=> Iminoerythrose 4-phosphate. Aminofructose 6-phosphate + D-Ribose 5-phosphate <=> Iminoerythrose 4-phosphate + Sedoheptulose 7-phosphate (R06590, EC 2.2.1.1). Catalysed by transketolase: tktA.
- AMP <=> ADP. ATP + AMP <=> 2 ADP (R00127, EC 2.7.4.3). Catalysed by adenylate kinase: adK (PSHI2_03350).
- IMP <=> 1-(5'-Phosphoribosyl)-5-formamido-4-imidazolecarboxamide. IMP + H2O <=> 1-(5'-Phosphoribosyl)-5-formamido-4-imidazolecarboxamide (R01127, EC 3.5.4.10). Catalysed by phosphoribosylaminoimidazolecarboxamide formyltransferase / IMP cyclohydrolase: purH (PSHI2_21680).
- IMP <=> Xanthosine 5'-phosphate. IMP + NAD+ + H2O <=> Xanthosine 5'-phosphate + NADH + H+ (R01130, EC 1.1.1.205). Catalysed by IMP dehydrogenase: guaB (PSHI2_12280).
- Xanthosine 5'-phosphate <=> Xanthosine. Xanthosine 5'-phosphate + H2O <=> Xanthosine + Orthophosphate (R02719, EC 3.1.3.5). Catalysed by 5'-nucleotidase: PSHI2_21930; 5'/3'-nucleotidase: surE (PSHI2_09730).
- Xanthosine <=> Xanthine. Xanthosine + Orthophosphate <=> Xanthine + alpha-D-Ribose 1-phosphate (R02297, EC 2.4.2.1). Catalysed by purine/pyrimidine-nucleoside phosphorylase: PSHI2_20170.
- Sulfate <=> Adenylyl sulfate. ATP + Sulfate <=> Diphosphate + Adenylyl sulfate (R00529, EC 2.7.7.4). Catalysed by sulfate adenylyltransferase subunit 1: cysN (PSHI2_05530); sulfate adenylyltransferase subunit 2: PSHI2_05520.
- 5-Phosphoribosylamine <=> 5-Phospho-alpha-D-ribose 1-diphosphate. 5-Phosphoribosylamine + Diphosphate + L-Glutamate <=> L-Glutamine + 5-Phospho-alpha-D-ribose 1-diphosphate + H2O (R01072, EC 2.4.2.14). Catalysed by amidophosphoribosyltransferase: purF (PSHI2_12690).
- L-Leucine <=> 4-Methyl-2-oxopentanoate. L-Leucine + 2-Oxoglutarate <=> 4-Methyl-2-oxopentanoate + L-Glutamate (R01090, EC 2.6.1.42). Catalysed by branched-chain amino acid aminotransferase: ilvE.
- Butanoyl-CoA <=> Crotonoyl-CoA. Butanoyl-CoA + FAD <=> FADH2 + Crotonoyl-CoA (R01175, EC 1.3.8.7). Catalysed by acyl-CoA dehydrogenase: PSHI2_04150, PSHI2_12960.
- Apo-[acyl-carrier protein] <=> Acyl-carrier protein. CoA + Apo-[acyl-carrier protein] <=> Adenosine 3',5'-bisphosphate + Acyl-carrier protein (R01625, EC 2.7.8.7). Catalysed by holo-[acyl-carrier protein] synthase: acpS (PSHI2_14330).
- N-Acetylornithine <=> N-Acetyl-L-glutamate 5-semialdehyde. N-Acetylornithine + 2-Oxoglutarate <=> N-Acetyl-L-glutamate 5-semialdehyde + L-Glutamate (R02283, EC 2.6.1.11). Catalysed by acetylornithine/N-succinyldiaminopimelate aminotransferase: argD (PSHI2_19920).
- (S)-3-Hydroxybutanoyl-CoA <=> Crotonoyl-CoA. (S)-3-Hydroxybutanoyl-CoA <=> Crotonoyl-CoA + H2O (R03026, EC 4.2.1.150, 4.2.1.17). Catalysed by enoyl-CoA hydratase: PSHI2_09960; short-chain-enoyl-CoA hydratase: PSHI2_11230, PSHI2_16200.
- (S)-2-Methylbutanoyl-CoA <=> 2-Methylbut-2-enoyl-CoA. (S)-2-Methylbutanoyl-CoA + Acceptor <=> 2-Methylbut-2-enoyl-CoA + Reduced acceptor (R03172, EC 1.3.8.7). Catalysed by acyl-CoA dehydrogenase: PSHI2_04150, PSHI2_12960.
- 5-Phosphoribosylamine <=> 5'-Phosphoribosylglycinamide. ATP + 5-Phosphoribosylamine + Glycine <=> ADP + Orthophosphate + 5'-Phosphoribosylglycinamide (R04144, EC 6.3.4.13). Catalysed by phosphoribosylamine---glycine ligase: purD (PSHI2_05410).
- 5'-Phosphoribosylglycinamide <=> 5'-Phosphoribosyl-N-formylglycinamide. 10-Formyltetrahydrofolate + 5'-Phosphoribosylglycinamide <=> Tetrahydrofolate + 5'-Phosphoribosyl-N-formylglycinamide (R04325, EC 2.1.2.2). Catalysed by phosphoribosylglycinamide formyltransferase 1: purN (PSHI2_20050).
- 5'-Phosphoribosyl-N-formylglycinamide <=> 2-(Formamido)-N1-(5'-phosphoribosyl)acetamidine. ATP + 5'-Phosphoribosyl-N-formylglycinamide + L-Glutamine + H2O <=> ADP + Orthophosphate + 2-(Formamido)-N1-(5'-phosphoribosyl)acetamidine + L-Glutamate (R04463, EC 6.3.5.3). Catalysed by phosphoribosylformylglycinamidine synthase: purL (PSHI2_11830).
- 2-(Formamido)-N1-(5'-phosphoribosyl)acetamidine <=> Aminoimidazole ribotide. ATP + 2-(Formamido)-N1-(5'-phosphoribosyl)acetamidine <=> ADP + Orthophosphate + Aminoimidazole ribotide (R04208, EC 6.3.3.1). Catalysed by phosphoribosylformylglycinamidine cyclo-ligase: purM (PSHI2_20270).
- Aminoimidazole ribotide <=> 5-Carboxyamino-1-(5-phospho-D-ribosyl)imidazole. ATP + Aminoimidazole ribotide + HCO3- <=> ADP + Orthophosphate + 5-Carboxyamino-1-(5-phospho-D-ribosyl)imidazole (R07404, EC 6.3.4.18). Catalysed by 5-(carboxyamino)imidazole ribonucleotide synthase: purK (PSHI2_20860).
- 5-Carboxyamino-1-(5-phospho-D-ribosyl)imidazole <=> 1-(5-Phospho-D-ribosyl)-5-amino-4-imidazolecarboxylate (R07405, EC 5.4.99.18). Catalysed by 5-(carboxyamino)imidazole ribonucleotide mutase: purE (PSHI2_20870).
- 1-(5-Phospho-D-ribosyl)-5-amino-4-imidazolecarboxylate <=> 1-(5'-Phosphoribosyl)-5-amino-4-(N-succinocarboxamide)-imidazole. ATP + 1-(5-Phospho-D-ribosyl)-5-amino-4-imidazolecarboxylate + L-Aspartate <=> ADP + Orthophosphate + 1-(5'-Phosphoribosyl)-5-amino-4-(N-succinocarboxamide)-imidazole (R04591, EC 6.3.2.6). Catalysed by phosphoribosylaminoimidazole-succinocarboxamide synthase: purC (PSHI2_20880).
- 1-(5'-Phosphoribosyl)-5-amino-4-(N-succinocarboxamide)-imidazole <=> 1-(5'-Phosphoribosyl)-5-amino-4-imidazolecarboxamide. 1-(5'-Phosphoribosyl)-5-amino-4-(N-succinocarboxamide)-imidazole <=> Fumarate + 1-(5'-Phosphoribosyl)-5-amino-4-imidazolecarboxamide (R04559, EC 4.3.2.2). Catalysed by adenylosuccinate lyase: purB (PSHI2_20630).
- 1-(5'-Phosphoribosyl)-5-amino-4-imidazolecarboxamide <=> 1-(5'-Phosphoribosyl)-5-formamido-4-imidazolecarboxamide. 10-Formyltetrahydrofolate + 1-(5'-Phosphoribosyl)-5-amino-4-imidazolecarboxamide <=> Tetrahydrofolate + 1-(5'-Phosphoribosyl)-5-formamido-4-imidazolecarboxamide (R04560, EC 2.1.2.3). Catalysed by phosphoribosylaminoimidazolecarboxamide formyltransferase / IMP cyclohydrolase: purH.
- 5'-Phosphoribosylglycinamide <=> 5'-Phosphoribosyl-N-formylglycinamide. Formate + ATP + 5'-Phosphoribosylglycinamide <=> ADP + Orthophosphate + 5'-Phosphoribosyl-N-formylglycinamide (R06974, EC 6.3.1.21). Catalysed by phosphoribosylglycinamide formyltransferase 2: purT (PSHI2_10250).
- (2S,3S)-3-Hydroxy-2-methylbutanoyl-CoA <=> 2-Methylbut-2-enoyl-CoA. (2S,3S)-3-Hydroxy-2-methylbutanoyl-CoA <=> 2-Methylbut-2-enoyl-CoA + H2O (R04204, EC 4.2.1.17). Catalysed by enoyl-CoA hydratase: PSHI2_09960.
- 2-Octaprenyl-6-methoxy-1,4-benzoquinone <=> 2-Octaprenyl-3-methyl-6-methoxy-1,4-benzoquinone. 2-Octaprenyl-6-methoxy-1,4-benzoquinone + S-Adenosyl-L-methionine <=> 2-Octaprenyl-3-methyl-6-methoxy-1,4-benzoquinone + S-Adenosyl-L-homocysteine (R04990). Catalysed by demethylmenaquinone methyltransferase / 2-methoxy-6-polyprenyl-1,4-benzoquinol methylase: ubiE.
- 2-Octaprenyl-3-methyl-5-hydroxy-6-methoxy-1,4-benzoquinone <=> Ubiquinone-8. 2-Octaprenyl-3-methyl-5-hydroxy-6-methoxy-1,4-benzoquinone + S-Adenosyl-L-methionine <=> Ubiquinone-8 + S-Adenosyl-L-homocysteine (R05614, EC 2.1.1.64). Catalysed by 2-polyprenyl-6-hydroxyphenyl methylase / 3-demethylubiquinone-9 3-methyltransferase: ubiG.
- Chlorophyllide <=> Protochlorophyllide. Chlorophyllide + Oxidized ferredoxin + 2 ADP + 2 Orthophosphate <=> Protochlorophyllide + Reduced ferredoxin + 2 ATP + 2 H2O (R06282, EC 1.3.7.7). Catalysed by light-independent protochlorophyllide reductase subunit L: bchL (PSHI2_19170); light-independent protochlorophyllide reductase subunit N: bchN (PSHI2_19200); light-independent protochlorophyllide reductase subunit B: bchB (PSHI2_19190).
- Chlorophyllide <=> Chlorophyll a. Chlorophyllide + Phytyl diphosphate <=> Chlorophyll a + Diphosphate (R06284, EC 2.5.1.62). Catalysed by chlorophyll/bacteriochlorophyll a synthase: PSHI2_19060.
- Chlorophyllide b <=> Chlorophyll b. Chlorophyllide b + Phytyl diphosphate <=> Chlorophyll b + Diphosphate (R09067, EC 2.5.1.62). Catalysed by chlorophyll/bacteriochlorophyll a synthase: PSHI2_19060.
- Chlorophyllide <=> 3-Vinylbacteriochlorophyllide a. Chlorophyllide + 2 Reduced ferredoxin + ATP + H2O + 2 H+ <=> 3-Vinylbacteriochlorophyllide a + 2 Oxidized ferredoxin + ADP + Orthophosphate (R09053, EC 1.3.7.15). Catalysed by 3,8-divinyl chlorophyllide a/chlorophyllide a reductase subunit X: PSHI2_19370; 3,8-divinyl chlorophyllide a/chlorophyllide a reductase subunit Y: bchY (PSHI2_19360); 3,8-divinyl chlorophyllide a/chlorophyllide a reductase subunit Z: PSHI2_19350.
- 3-Vinylbacteriochlorophyllide a <=> 3-Hydroxyethylbacteriochlorophyllide a. 3-Vinylbacteriochlorophyllide a + H2O <=> 3-Hydroxyethylbacteriochlorophyllide a (R09054, EC 4.2.1.165). Catalysed by 3-vinyl bacteriochlorophyllide hydratase: PSHI2_19210.
- 3-Hydroxyethylbacteriochlorophyllide a <=> Bacteriochlorophyllide a. 3-Hydroxyethylbacteriochlorophyllide a + NAD+ <=> Bacteriochlorophyllide a + NADH + H+ (R09055, EC 1.1.1.396). Catalysed by bacteriochlorophyllide a dehydrogenase: PSHI2_19380.
- Bacteriochlorophyllide a <=> Geranylgeranyl bacteriochlorophyllide a. Geranylgeranyl diphosphate + Bacteriochlorophyllide a <=> Geranylgeranyl bacteriochlorophyllide a + Diphosphate (R11514, EC 2.5.1.133). Catalysed by chlorophyll/bacteriochlorophyll a synthase: PSHI2_19060.
- Chlorophyllide <=> 3-Hydroxyethylchlorophyllide a. Chlorophyllide + H2O <=> 3-Hydroxyethylchlorophyllide a (R09059, EC 4.2.1.165). Catalysed by 3-vinyl bacteriochlorophyllide hydratase: PSHI2_19210.
- 3-Hydroxyethylchlorophyllide a <=> 3-Hydroxyethylbacteriochlorophyllide a. 3-Hydroxyethylchlorophyllide a + 2 Reduced ferredoxin + ATP + H2O + 2 H+ <=> 3-Hydroxyethylbacteriochlorophyllide a + 2 Oxidized ferredoxin + ADP + Orthophosphate (R09060, EC 1.3.7.15). Catalysed by 3,8-divinyl chlorophyllide a/chlorophyllide a reductase subunit X: PSHI2_19370; 3,8-divinyl chlorophyllide a/chlorophyllide a reductase subunit Y: bchY; 3,8-divinyl chlorophyllide a/chlorophyllide a reductase subunit Z: PSHI2_19350.
- Bacteriochlorophyll a <=> Geranylgeranyl bacteriochlorophyllide a. Bacteriochlorophyll a + 3 NADP+ <=> Geranylgeranyl bacteriochlorophyllide a + 3 NADPH + 3 H+ (R11226, EC 1.3.1.111). Catalysed by geranylgeranyl diphosphate/geranylgeranyl-bacteriochlorophyllide a reductase: bchP.
- UDP-glucose <=> D-Glucose 1-phosphate. UTP + D-Glucose 1-phosphate <=> Diphosphate + UDP-glucose (R00289, EC 2.7.7.9). Catalysed by UTP--glucose-1-phosphate uridylyltransferase: PSHI2_19840.
- Prephytoene diphosphate <=> all-trans-Phytoene + Diphosphate (R07270, EC 2.5.1.32). Catalysed by 15-cis-phytoene synthase: PSHI2_19270.
- Enzyme N6-(dihydrolipoyl)lysine + NAD+ <=> Enzyme N6-(lipoyl)lysine + NADH + H+ (R07618, EC 1.8.1.4). Catalysed by dihydrolipoyl dehydrogenase: PSHI2_10240, odhL.

Other genes on the map:
- plsX (PSHI2_14460): (GenBank) phosphate acyltransferase [K03621; EC 2.3.1.274]

Modules complete in this genome:
- Valine/isoleucine biosynthesis, pyruvate => valine / 2-oxobutanoate => isoleucine (M00019)
- Shikimate pathway, phosphoenolpyruvate + erythrose-4P => chorismate (M00022)
- Tryptophan biosynthesis, chorismate => tryptophan (M00023)
- Phenylalanine biosynthesis, chorismate => phenylpyruvate => phenylalanine (M00024)
- Histidine biosynthesis, PRPP => histidine (M00026)
- Glyoxylate cycle (M00012)
- Pantothenate biosynthesis, valine/L-aspartate => pantothenate (M00119)
- Threonine biosynthesis, aspartate => homoserine => threonine (M00018)
- Heme biosynthesis, plants and bacteria, glutamate => heme (M00121)
- Lycopene biosynthesis, geranylgeranyl-PP => lycopene (M00097)
- Leucine biosynthesis, 2-oxoisovalerate => 2-oxoisocaproate (M00432)
- dTDP-L-Rha biosynthesis, Glc-1P => dTDP-L-Rha (M00793)
- Spirilloxanthin biosynthesis, bacteria, lycopene => spirilloxanthin (M01039)
